bin5.fa_assembly.RAST.mdl (vicru93/Community-scale-metabolic-modelling-in-AD): Carbon fixation in photosynthetic organisms
Organism: an organism or community that the file does not name
3 reactions and 8 genes.
The model file names no subsystems; reactions are grouped by the subsystem or pathway that their identifiers have in BiGG, VMH, KEGG or MetaCyc, so a group may be only a fragment of its pathway.

1. Sedoheptulose 1,7-bisphosphate D-glyceraldehyde-3-phosphate-lyase (rxn01334_c0), EC 4.1.2.-, 4.1.2.13
   Sedoheptulose 1,7-bisphosphate <-> Glycerone-phosphate + D-Erythrose4-phosphate  (cytosol)
   Genes: bin5.fa_assembly.RAST.CDS.1085_mRNA and bin5.fa_assembly.RAST.CDS.1085

2. D-Fructose 6-phosphate:D-glyceraldehyde-3-phosphate glycolaldehyde transferase (rxn00785_c0), EC 2.2.1.1
   D-fructose-6-phosphate + Glyceraldehyde3-phosphate <-> D-Xylulose5-phosphate + D-Erythrose4-phosphate  (cytosol)
   Genes: bin5.fa_assembly.RAST.CDS.1728_mRNA and bin5.fa_assembly.RAST.CDS.1280_mRNA and bin5.fa_assembly.RAST.CDS.1280 and bin5.fa_assembly.RAST.CDS.1728

3. 3-phospho-D-glycerate carboxy-lyase (dimerizing; D-ribulose-1,5-bisphosphate-forming) (rxn00018_c0), EC 4.1.1.39
   H2O + CO2 + D-Ribulose 1,5-bisphosphate <-> 2 H+ + 2 3-Phosphoglycerate  (cytosol)
   Genes: bin5.fa_assembly.RAST.CDS.1301 and bin5.fa_assembly.RAST.CDS.1301_mRNA

Genes: bin5.fa_assembly.RAST.CDS.1085_mRNA, bin5.fa_assembly.RAST.CDS.1085, bin5.fa_assembly.RAST.CDS.1301, bin5.fa_assembly.RAST.CDS.1301_mRNA, bin5.fa_assembly.RAST.CDS.1728_mRNA, bin5.fa_assembly.RAST.CDS.1280_mRNA, bin5.fa_assembly.RAST.CDS.1280, bin5.fa_assembly.RAST.CDS.1728